Transport, Inner Membrane in an organism or community that the file does not name
Subsystem of modelGb1_bin20 (Angione-Lab/XTREAM-WP2-metabolic-modelling), a genome-scale metabolic model of an organism or community that the file does not name. It holds 59 reactions and 15 genes.
The model file names no subsystems; reactions are grouped by the subsystem or pathway that their identifiers have in BiGG, VMH, KEGG or MetaCyc, so a group may be only a fragment of its pathway.

1. 2-Acyl-sn-glycero-3-phosphoethanolamine (n-C12:0) transporter via facilitated diffusion (periplasm) (2AGPE120tipp)
   2-Acyl-sn-glycero-3-phosphoethanolamine (n-C12:0) [periplasm] → 2-Acyl-sn-glycero-3-phosphoethanolamine (n-C12:0) [cytosol]

2. 2-Acyl-sn-glycero-3-phosphoethanolamine (n-C14:0) transporter via facilitated diffusion (periplasm) (2AGPE140tipp)
   2-Acyl-sn-glycero-3-phosphoethanolamine (n-C14:0) [periplasm] → 2-Acyl-sn-glycero-3-phosphoethanolamine (n-C14:0) [cytosol]

3. 2-Acyl-sn-glycero-3-phosphoethanolamine (n-C14:1) transporter via facilitated diffusion (periplasm) (2AGPE141tipp)
   2-Acyl-sn-glycero-3-phosphoethanolamine (n-C14:1) [periplasm] → 2-Acyl-sn-glycero-3-phosphoethanolamine (n-C14:1) [cytosol]

4. 2-Acyl-sn-glycero-3-phosphoethanolamine (n-C16:0) transporter via facilitated diffusion (periplasm) (2AGPE160tipp)
   2-Acyl-sn-glycero-3-phosphoethanolamine (n-C16:0) [periplasm] → 2-Acyl-sn-glycero-3-phosphoethanolamine (n-C16:0) [cytosol]

5. 2-Acyl-sn-glycero-3-phosphoethanolamine (n-C16:1) transporter via facilitated diffusion (periplasm) (2AGPE161tipp)
   2-Acyl-sn-glycero-3-phosphoethanolamine (n-C16:1) [periplasm] → 2-Acyl-sn-glycero-3-phosphoethanolamine (n-C16:1) [cytosol]

6. 2-Acyl-sn-glycero-3-phosphoethanolamine (n-C18:0) transporter via facilitated diffusion (periplasm) (2AGPE180tipp)
   2-Acyl-sn-glycero-3-phosphoethanolamine (n-C18:0) [periplasm] → 2-Acyl-sn-glycero-3-phosphoethanolamine (n-C18:0) [cytosol]

7. 2-Acyl-sn-glycero-3-phosphoethanolamine (n-C18:1) transporter via facilitated diffusion (periplasm) (2AGPE181tipp)
   2-Acyl-sn-glycero-3-phosphoethanolamine (n-C18:1) [periplasm] → 2-Acyl-sn-glycero-3-phosphoethanolamine (n-C18:1) [cytosol]

8. 2-Acyl-sn-glycero-3-phosphoglycerol (n-C12:0) transporter via facilitated diffusion (periplasm) (2AGPG120tipp)
   2-Acyl-sn-glycero-3-phosphoglycerol (n-C12:0) [periplasm] → 2-Acyl-sn-glycero-3-phosphoglycerol (n-C12:0) [cytosol]

9. 2-Acyl-sn-glycero-3-phosphoglycerol (n-C14:0) transporter via facilitated diffusion (periplasm) (2AGPG140tipp)
   2-Acyl-sn-glycero-3-phosphoglycerol (n-C14:0) [periplasm] → 2-Acyl-sn-glycero-3-phosphoglycerol (n-C14:0) [cytosol]

10. 2-Acyl-sn-glycero-3-phosphoglycerol (n-C14:1) transporter via facilitated diffusion (periplasm) (2AGPG141tipp)
   2-Acyl-sn-glycero-3-phosphoglycerol (n-C14:1) [periplasm] → 2-Acyl-sn-glycero-3-phosphoglycerol (n-C14:1) [cytosol]

11. 2-Acyl-sn-glycero-3-phosphoglycerol (n-C16:0) transporter via facilitated diffusion (periplasm) (2AGPG160tipp)
   2-Acyl-sn-glycero-3-phosphoglycerol (n-C16:0) [periplasm] → 2-Acyl-sn-glycero-3-phosphoglycerol (n-C16:0) [cytosol]

12. 2-Acyl-sn-glycero-3-phosphoglycerol (n-C16:1) transporter via facilitated diffusion (periplasm) (2AGPG161tipp)
   2-Acyl-sn-glycero-3-phosphoglycerol (n-C16:1) [periplasm] → 2-Acyl-sn-glycero-3-phosphoglycerol (n-C16:1) [cytosol]

13. 2-Acyl-sn-glycero-3-phosphoglycerol (n-C18:0) transporter via facilitated diffusion (periplasm) (2AGPG180tipp)
   2-Acyl-sn-glycero-3-phosphoglycerol (n-C18:0) [periplasm] → 2-Acyl-sn-glycero-3-phosphoglycerol (n-C18:0) [cytosol]

14. 2-Acyl-sn-glycero-3-phosphoglycerol (n-C18:1) transporter via facilitated diffusion (periplasm) (2AGPG181tipp)
   2-Acyl-sn-glycero-3-phosphoglycerol (n-C18:1) [periplasm] → 2-Acyl-sn-glycero-3-phosphoglycerol (n-C18:1) [cytosol]

15. D-alanyl-D-alanine (DalaDala) transport via ABC system (periplasm) (ALAALAabcpp)
   D-Alanyl-D-alanine [periplasm] + ATP [cytosol] + H2O [cytosol] → ADP [cytosol] + D-Alanyl-D-alanine [cytosol] + H+ [cytosol] + Phosphate [cytosol]
   Genes: NODE_86906_length_1749_cov_25_778040 or (NODE_185210_length_1064_cov_29_648167 and NODE_86906_length_1749_cov_25_778040) or (NODE_63803_length_2117_cov_24_569350 and NODE_86906_length_1749_cov_25_778040)

16. Calcium transport via ABC system (periplasm) (CA2abc1pp), EC 3.6.3.8
   ATP [cytosol] + Calcium [cytosol] + H2O [cytosol] → ADP [cytosol] + Calcium [periplasm] + H+ [cytosol] + Phosphate [cytosol]

17. L-Cysteinylglycine (Cys-Gly) transport via ABC system (periplasm) (CGLYabcpp)
   ATP [cytosol] + Cys Gly [periplasm] + H2O [cytosol] → ADP [cytosol] + Cys Gly [cytosol] + H+ [cytosol] + Phosphate [cytosol]
   Genes: NODE_86906_length_1749_cov_25_778040 or (NODE_185210_length_1064_cov_29_648167 and NODE_86906_length_1749_cov_25_778040) or (NODE_63803_length_2117_cov_24_569350 and NODE_86906_length_1749_cov_25_778040)

18. CO2 transporter via diffusion (periplasm) (CO2tpp)
   CO2 [periplasm] ⇌ CO2 [cytosol]
   Genes: none (spontaneous)

19. FAD transporter, periplasm (FADt)
   FAD [cytosol] → FAD [periplasm]

20. Iron (III) transport via ABC system (GTP) (periplasm) (FE3Gabcpp)
   Iron (Fe3+) [periplasm] + GTP [cytosol] + H2O [cytosol] → Iron (Fe3+) [cytosol] + GDP [cytosol] + H+ [cytosol] + Phosphate [cytosol]
   Genes: NODE_44894_length_2619_cov_28_918487

21. Reduced glutathione via ABC system (periplasm) (GTHRDabcpp)
   ATP [cytosol] + Reduced glutathione [periplasm] + H2O [cytosol] → ADP [cytosol] + Reduced glutathione [cytosol] + H+ [cytosol] + Phosphate [cytosol]
   Genes: NODE_78747_length_1861_cov_26_405869

22. H2O transport via diffusion (periplasm) (H2Otpp)
   H2O [periplasm] ⇌ H2O [cytosol]
   Genes: none (spontaneous)

23. Hydrogen transport diffusion (periplasm) (H2tpp)
   Hydrogen [periplasm] ⇌ Hydrogen [cytosol]
   Genes: NODE_81876_length_1817_cov_30_374007 (can also be spontaneous)

24. Indole transport via proton symport, irreversible (periplasm) (INDOLEt2pp)
   H+ [periplasm] + Indole [periplasm] → H+ [cytosol] + Indole [cytosol]
   Genes: NODE_9228_length_6468_cov_31_927647

25. Methanol reversible transport via diffusion (periplasm) (MEOHtrpp)
   Methanol [periplasm] ⇌ Methanol [cytosol]
   Genes: none (spontaneous)

26. Nitrate transport via ABC system (periplasm) (NO3abcpp), EC 3.6.3.26
   ATP [cytosol] + H2O [cytosol] + Nitrate [periplasm] → ADP [cytosol] + H+ [cytosol] + Nitrate [cytosol] + Phosphate [cytosol]
   Genes: NODE_24139_length_3774_cov_28_551761

27. Phosphatidylethanolamine transport via ABC system (n-C12:0, periplasm) (PE120abcpp)
   ATP [cytosol] + H2O [cytosol] + Phosphatidylethanolamine (didodecanoyl, n-C12:0) [cytosol] → ADP [cytosol] + H+ [cytosol] + Phosphatidylethanolamine (didodecanoyl, n-C12:0) [periplasm] + Phosphate [cytosol]
   Genes: NODE_12057_length_5609_cov_27_816889

28. Phosphatidylethanolamine transport via ABC system (n-C14:0, periplasm) (PE140abcpp)
   ATP [cytosol] + H2O [cytosol] + Phosphatidylethanolamine (ditetradecanoyl, n-C14:0) [cytosol] → ADP [cytosol] + H+ [cytosol] + Phosphatidylethanolamine (ditetradecanoyl, n-C14:0) [periplasm] + Phosphate [cytosol]
   Genes: NODE_12057_length_5609_cov_27_816889

29. Phosphatidylethanolamine transport via ABC system (n-C14:1, periplasm) (PE141abcpp)
   ATP [cytosol] + H2O [cytosol] + Phosphatidylethanolamine (ditetradec-7-enoyl, n-C14:1) [cytosol] → ADP [cytosol] + H+ [cytosol] + Phosphatidylethanolamine (ditetradec-7-enoyl, n-C14:1) [periplasm] + Phosphate [cytosol]
   Genes: NODE_12057_length_5609_cov_27_816889

30. Phosphatidylethanolamine transport via ABC system (n-C16:0, periplasm) (PE160abcpp)
   ATP [cytosol] + H2O [cytosol] + Phosphatidylethanolamine (dihexadecanoyl, n-C16:0) [cytosol] → ADP [cytosol] + H+ [cytosol] + Phosphatidylethanolamine (dihexadecanoyl, n-C16:0) [periplasm] + Phosphate [cytosol]
   Genes: NODE_12057_length_5609_cov_27_816889

31. Phosphatidylethanolamine transport via ABC system (n-C16:1, periplasm) (PE161abcpp)
   ATP [cytosol] + H2O [cytosol] + Phosphatidylethanolamine (dihexadec-9enoyl, n-C16:1) [cytosol] → ADP [cytosol] + H+ [cytosol] + Phosphatidylethanolamine (dihexadec-9enoyl, n-C16:1) [periplasm] + Phosphate [cytosol]
   Genes: NODE_12057_length_5609_cov_27_816889

32. Phosphatidylethanolamine transport via ABC system (n-C18:0, periplasm) (PE180abcpp)
   ATP [cytosol] + H2O [cytosol] + Phosphatidylethanolamine (dioctadecanoyl, n-C18:0) [cytosol] → ADP [cytosol] + H+ [cytosol] + Phosphatidylethanolamine (dioctadecanoyl, n-C18:0) [periplasm] + Phosphate [cytosol]
   Genes: NODE_12057_length_5609_cov_27_816889

33. Phosphatidylethanolamine transport via ABC system (n-C18:1, periplasm) (PE181abcpp)
   ATP [cytosol] + H2O [cytosol] + Phosphatidylethanolamine (dioctadec-11-enoyl, n-C18:1) [cytosol] → ADP [cytosol] + H+ [cytosol] + Phosphatidylethanolamine (dioctadec-11-enoyl, n-C18:1) [periplasm] + Phosphate [cytosol]
   Genes: NODE_12057_length_5609_cov_27_816889

34. Phosphatidylglycerol transport via ABC system (n-C12:0, periplasm) (PG120abcpp)
   ATP [cytosol] + H2O [cytosol] + Phosphatidylglycerol (didodecanoyl, n-C12:0) [cytosol] → ADP [cytosol] + H+ [cytosol] + Phosphatidylglycerol (didodecanoyl, n-C12:0) [periplasm] + Phosphate [cytosol]
   Genes: NODE_12057_length_5609_cov_27_816889

35. Phosphatidylglycerol transport via ABC system (n-C14:0, periplasm) (PG140abcpp)
   ATP [cytosol] + H2O [cytosol] + Phosphatidylglycerol (ditetradecanoyl, n-C14:0) [cytosol] → ADP [cytosol] + H+ [cytosol] + Phosphatidylglycerol (ditetradecanoyl, n-C14:0) [periplasm] + Phosphate [cytosol]
   Genes: NODE_12057_length_5609_cov_27_816889

36. Phosphatidylglycerol transport via ABC system (n-C14:1, periplasm) (PG141abcpp)
   ATP [cytosol] + H2O [cytosol] + Phosphatidylglycerol (ditetradec-7-enoyl, n-C14:1) [cytosol] → ADP [cytosol] + H+ [cytosol] + Phosphatidylglycerol (ditetradec-7-enoyl, n-C14:1) [periplasm] + Phosphate [cytosol]
   Genes: NODE_12057_length_5609_cov_27_816889

37. Phosphatidylglycerol transport via ABC system (n-C16:0, periplasm) (PG160abcpp)
   ATP [cytosol] + H2O [cytosol] + Phosphatidylglycerol (dihexadecanoyl, n-C16:0) [cytosol] → ADP [cytosol] + H+ [cytosol] + Phosphatidylglycerol (dihexadecanoyl, n-C16:0) [periplasm] + Phosphate [cytosol]
   Genes: NODE_12057_length_5609_cov_27_816889

38. Phosphatidylglycerol transport via ABC system (n-C16:1, periplasm) (PG161abcpp)
   ATP [cytosol] + H2O [cytosol] + Phosphatidylglycerol (dihexadec-9-enoyl, n-C16:1) [cytosol] → ADP [cytosol] + H+ [cytosol] + Phosphatidylglycerol (dihexadec-9-enoyl, n-C16:1) [periplasm] + Phosphate [cytosol]
   Genes: NODE_12057_length_5609_cov_27_816889

39. Phosphatidylglycerol transport via ABC system (n-C18:0, periplasm) (PG180abcpp)
   ATP [cytosol] + H2O [cytosol] + Phosphatidylglycerol (dioctadecanoyl, n-C18:0) [cytosol] → ADP [cytosol] + H+ [cytosol] + Phosphatidylglycerol (dioctadecanoyl, n-C18:0) [periplasm] + Phosphate [cytosol]
   Genes: NODE_12057_length_5609_cov_27_816889

40. Phosphatidylglycerol transport via ABC system (n-C18:1, periplasm) (PG181abcpp)
   ATP [cytosol] + H2O [cytosol] + Phosphatidylglycerol (dioctadec-11-enoyl, n-C18:1) [cytosol] → ADP [cytosol] + H+ [cytosol] + Phosphatidylglycerol (dioctadec-11-enoyl, n-C18:1) [periplasm] + Phosphate [cytosol]
   Genes: NODE_12057_length_5609_cov_27_816889

41. Phosphatidylglycerophosphate transport via ABC system (n-C16:0, periplasm) (PGP160abcpp)
   ATP [cytosol] + H2O [cytosol] + Phosphatidylglycerophosphate (dihexadecanoyl, n-C16:0) [cytosol] → ADP [cytosol] + H+ [cytosol] + Phosphatidylglycerophosphate (dihexadecanoyl, n-C16:0) [periplasm] + Phosphate [cytosol]
   Genes: NODE_12057_length_5609_cov_27_816889

42. Pantothenate sodium symporter (periplasm) (PNTOt4pp)
   Sodium [periplasm] + (R)-Pantothenate [periplasm] → Sodium [cytosol] + (R)-Pantothenate [cytosol]
   Genes: NODE_100552_length_1595_cov_13_781169

43. L-Prolinylglycine (Pro-Gly) transport via ABC system (periplasm) (PROGLYabcpp)
   ATP [cytosol] + H2O [cytosol] + L-Prolinylglycine [periplasm] → ADP [cytosol] + H+ [cytosol] + Phosphate [cytosol] + L-Prolinylglycine [cytosol]
   Genes: NODE_86906_length_1749_cov_25_778040 or (NODE_185210_length_1064_cov_29_648167 and NODE_86906_length_1749_cov_25_778040) or (NODE_63803_length_2117_cov_24_569350 and NODE_86906_length_1749_cov_25_778040)

44. R 3 Hydroxy acid transport diffusion C40   periplasm (RHA40tpp)
   (R)-3-Hydroxybutanoate [periplasm] ⇌ (R)-3-Hydroxybutanoate [cytosol]

45. Salmochelin S4 transport via ABC system periplasm (SALCHS4abcpp)
   ATP [cytosol] + H2O [cytosol] + Salmochelin-S4 [cytosol] → ADP [cytosol] + H+ [cytosol] + Phosphate [cytosol] + Salmochelin-S4 [periplasm]

46. Toluene transport via diffusion (TOLtpp)
   Toluene [periplasm] → Toluene [cytosol]

47. Xanthine reversible transport (periplasm) (XANtpp)
   Xanthine [periplasm] ⇌ Xanthine [cytosol]

48. Cobalt transport out via proton antiporter (periplasm) (COBALTt4pp)
   Co2+ [cytosol] + H+ [periplasm] + Potassium [periplasm] → Co2+ [periplasm] + H+ [cytosol] + Potassium [cytosol]
   Genes: NODE_9228_length_6468_cov_31_927647

49. Ammonium transport out via K+ antiport (periplasm) (NH4t4pp)
   Potassium [cytosol] + Ammonium [periplasm] → Potassium [periplasm] + Ammonium [cytosol]
   Genes: NODE_93478_length_1669_cov_28_766419

50. Iron(II) transport out via antiport (periplasm) (FE2t4pp)
   Fe2+ [cytosol] + H+ [periplasm] + Potassium [periplasm] → Fe2+ [periplasm] + H+ [cytosol] + Potassium [cytosol]
   Genes: NODE_9228_length_6468_cov_31_927647

51. Iron (II) transport via ABC system (GTP) (periplasm) (FE2Gabcpp)
   Fe2+ [periplasm] + GTP [cytosol] + H2O [cytosol] → Fe2+ [cytosol] + GDP [cytosol] + H+ [cytosol] + Phosphate [cytosol]
   Genes: NODE_44894_length_2619_cov_28_918487

52. Nickel transport out via antiport (periplasm) (NI2t4pp)
   H+ [periplasm] + Potassium [periplasm] + Nickel [cytosol] → H+ [cytosol] + Potassium [cytosol] + Nickel [periplasm]
   Genes: NODE_9228_length_6468_cov_31_927647

53. Zinc transport out via antiport (periplasm) (ZN2t4pp)
   H+ [periplasm] + Potassium [periplasm] + Zinc [cytosol] → H+ [cytosol] + Potassium [cytosol] + Zinc [periplasm]
   Genes: NODE_9228_length_6468_cov_31_927647

54. Glycine betaine transport via ABC system (periplasm) (GLYBabcpp)
   ATP [cytosol] + Glycine betaine [periplasm] + H2O [cytosol] → ADP [cytosol] + Glycine betaine [cytosol] + H+ [cytosol] + Phosphate [cytosol]
   Genes: NODE_27079_length_3531_cov_31_561565

55. Glycine betaine transport via proton antiport (periplasm) (GLYBt3pp)
   Glycine betaine [cytosol] + H+ [periplasm] → Glycine betaine [periplasm] + H+ [cytosol]

56. L-methionine transport via ABC system (periplasm) (METabcpp)
   ATP [cytosol] + H2O [cytosol] + L-Methionine [periplasm] → ADP [cytosol] + H+ [cytosol] + L-Methionine [cytosol] + Phosphate [cytosol]
   Genes: NODE_18839_length_4360_cov_28_426249

57. L-methionine tranport out via proton antiport (periplasm) (METt3pp)
   H+ [periplasm] + L-Methionine [cytosol] → H+ [cytosol] + L-Methionine [periplasm]

58. Protoheme transport via ABC system  periplasm to cytosol (PHEME2abcpp)
   ATP [cytosol] + H2O [cytosol] + Protoheme [periplasm] → ADP [cytosol] + H+ [cytosol] + Protoheme [cytosol] + Phosphate [cytosol]
   Genes: NODE_12775_length_5427_cov_20_688012

59. Protoheme transport via ABC system (periplasm) (PHEMEabcpp), EC 3.6.3.41
   ATP [cytosol] + H2O [cytosol] + Protoheme [cytosol] → ADP [cytosol] + H+ [cytosol] + Protoheme [periplasm] + Phosphate [cytosol]
   Genes: NODE_9691_length_6306_cov_31_407455